Dyadobacter_sp_SG02 (AuReMe/HoloInteract): Reactions with no subsystem (part 1 of 2)
Organism: Dyadobacter sp. SG02
373 reactions and 558 genes.

1. GDP-L-fucose synthase (1.1.1.271-RXN)
   H+ + GDP-4-dehydro-α-D-rhamnose + NADPH -> GDP-β-L-fucose + NADP+  (cytosol)
   Genes: BMW93_RS33900

2. peroxiredoxin (1.11.1.15-RXN)
   a reduced thioredoxin + an organic hydroperoxide -> an oxidized thioredoxin + H2O + an alcohol  (cytosol)
   Genes: (BMW93_RS28350) or (BMW93_RS01535) or (BMW93_RS32680) or (BMW93_RS21690) or (BMW93_RS08350) or (BMW93_RS20210) or (BMW93_RS24575) or (BMW93_RS23615) or (BMW93_RS08840) or (BMW93_RS32715)

3. dihydrolipoyl dehydrogenase (1.8.1.4-RXN)
   a [lipoyl-carrier protein]-N6-[(R)-dihydrolipoyl]-L-lysine + NAD+ -> a [lipoyl-carrier protein]-N6-[(R)-lipoyl]-L-lysine + NADH + H+  (cytosol)
   Genes: (BMW93_RS11930) or (BMW93_RS28705)

4. peptide-methionine (R)-S-oxide reductase MsrB (1.8.4.12-RXN)
   a protein-L-methionine-(R)-S-oxide + a reduced thioredoxin -> a [protein]-L-methionine + an oxidized thioredoxin + H2O  (cytosol)
   Genes: (BMW93_RS30615) or (BMW93_RS03585)

5. HAD family hydrolase (2-HALOACID-DEHALOGENASE-RXN)
   an (S)-2-halocarboxylate + H2O -> a (2R)-2-hydroxyfatty acid + a halide anion + H+  (cytosol)
   Genes: (BMW93_RS23130) or (BMW93_RS16230) or (BMW93_RS09245)

6. isoprenylcysteine carboxylmethyltransferase family protein (2.1.1.100-RXN)
   S-adenosyl-L-methionine + a [protein] C-terminal S-farnesyl-L-cysteine -> a [protein] C-terminal S-farnesyl-L-cysteine methyl ester + S-adenosyl-L-homocysteine  (cytosol)
   Genes: BMW93_RS16255

7. Dam family site-specific DNA-(adenine-N6)-methyltransferase (2.1.1.72-RXN)
   S-adenosyl-L-methionine + an adenine in DNA -> S-adenosyl-L-homocysteine + an N6-methyladenine in DNA + H+  (cytosol)
   Genes: BMW93_RS14445

8. deoxynucleoside kinase (2.7.1.145-RXN)
   a 2'-deoxyribonucleoside + ATP -> a 2'-deoxyribonucleoside 5'-monophosphate + ADP + H+  (cytosol)
   Genes: BMW93_RS18710

9. protein histidine kinase (2.7.13.3-RXN)
   ATP + a [protein]-L-histidine -> ADP + H+ + a [protein]-N-phospho-L-histidine  (cytosol)
   Genes: (BMW93_RS17985) or (BMW93_RS31485) or (BMW93_RS00550) or (BMW93_RS34590) or (BMW93_RS34320) or (BMW93_RS01685) or (BMW93_RS07625) or (BMW93_RS15110) or (BMW93_RS04275) or (BMW93_RS04700) or (BMW93_RS27040) or (BMW93_RS20180) or (BMW93_RS29295) or (BMW93_RS22325) or (BMW93_RS15300) or (BMW93_RS01400) or (BMW93_RS24940) or (BMW93_RS19500) or (BMW93_RS00605) or (BMW93_RS04130) or (BMW93_RS24645) or (BMW93_RS06210) or (BMW93_RS34905) or (BMW93_RS00740) or (BMW93_RS04750) or (BMW93_RS06270) or (BMW93_RS27355) or (BMW93_RS26155) or (BMW93_RS06045) or (BMW93_RS21555) or (BMW93_RS32775) or (BMW93_RS01300) or (BMW93_RS25840) or (BMW93_RS07060) or (BMW93_RS25210) or (BMW93_RS14075) or (BMW93_RS16550) or (BMW93_RS00850) or (BMW93_RS14285) or (BMW93_RS24425) or (BMW93_RS13820) or (BMW93_RS00360) or (BMW93_RS05760) or (BMW93_RS20965) or (BMW93_RS32925) or (BMW93_RS11470) or (BMW93_RS33465) or (BMW93_RS13990) or (BMW93_RS26635) or (BMW93_RS06785) or (BMW93_RS34395) or (BMW93_RS09785) or (BMW93_RS05940) or (BMW93_RS01355) or (BMW93_RS17520) or (BMW93_RS13995) or (BMW93_RS18575) or (BMW93_RS28735) or (BMW93_RS34130) or (BMW93_RS27020) or (BMW93_RS36005) or (BMW93_RS05600) or (BMW93_RS26000) or (BMW93_RS27495)

10. phosphoenolpyruvate--protein phosphotransferase (2.7.3.9-RXN)
   phosphoenolpyruvate + an [HPr]-L-histidine -> pyruvate + an [HPr protein]-Nπ-phospho-L-histidine  (cytosol)
   Genes: BMW93_RS05350

11. biotin synthase BioB (2.8.1.6-RXN)
   2 S-adenosyl-L-methionine + a sulfurated + dethiobiotin + 2 a reduced [2Fe-2S] ferredoxin -> an unsulfurated + biotin + 2 5'-deoxyadenosine + 2 an oxidized [2Fe-2S] ferredoxin + 2 L-methionine  (cytosol)
   Genes: BMW93_RS10140

12. cystathionine gamma-synthase (RXN-18602)
   O-succinyl-L-homoserine + methanethiol <-> L-methionine + succinate + H+  (cytosol)
   Genes: BMW93_RS11990

13. L-methionine S-oxide reductase (H2O2) (RXN0-6721)
   L-methionine + hydrogen peroxide -> L-methionine S-oxide + H2O  (cytosol)

14. n-acetylglutamate synthase (RXN0-6948)
   L-methionine + acetyl-CoA -> N-acetyl-L-methionine + CoA + H+  (cytosol)
   Genes: BMW93_RS31900

15. RXN0-7187
   L-methionine + hydrogen peroxide -> L-methionine-(S)-S-oxide + H2O  (cytosol)

16. L-methionine:thioredoxin-disulfide S-oxidoreductase (1.8.4.13-RXN)
   L-methionine-(S)-S-oxide + a reduced thioredoxin -> L-methionine + an oxidized thioredoxin + H2O  (cytosol)
   Genes: BMW93_RS33740

17. RXN0-7188
   L-methionine + hydrogen peroxide -> L-methionine-(R)-S-oxide + H2O  (cytosol)

18. L-methionine-(R)-S-oxide reductase (1.8.4.14-RXN)
   L-methionine-(R)-S-oxide + a reduced thioredoxin -> L-methionine + an oxidized thioredoxin + H2O  (cytosol)
   Genes: BMW93_RS29825

19. cystathionine gamma-synthase (RXN-9384)
   O-succinyl-L-homoserine + hydrogen sulfide <-> L-homocysteine + H+ + succinate  (cytosol)
   Genes: BMW93_RS11990

20. all-trans-retinyl-palmitate hydrolase (3.1.1.64-RXN)
   all-trans-retinyl palmitate + H2O -> H+ + all-trans-retinol + palmitate  (cytosol)
   Genes: (BMW93_RS16820) or (BMW93_RS07895)

21. acetylxylan esterase (3.1.1.72-RXN)
   acetylxylan + H2O -> a (1→4)-β-D-xylan + acetate  (cytosol)
   Genes: (BMW93_RS23910) or (BMW93_RS13530) or (BMW93_RS07790) or (BMW93_RS21060) or (BMW93_RS09890)

22. RXN-22319
   acetic acid <-> H+ + acetate  (cytosol)

23. bifunctional oligoribonuclease/PAP phosphatase NrnA (3.1.13.3-RXN)
   a double-stranded oligonucleotide + H2O -> a nucleoside 5'-monophosphate  (cytosol)
   Genes: BMW93_RS19470

24. acid phosphatase (RXN-14473)
   a nucleoside 5'-monophosphate + H2O -> a nucleoside + phosphate  (cytosol)
   Genes: BMW93_RS14695

25. Holliday junction resolvase RuvX (3.1.22.4-RXN)
   DNA combined with exogenous DNA to form a recombinational junction + H2O -> resolution of recombinational junction formation of two intact strands  (cytosol)
   Genes: (BMW93_RS25590) or (BMW93_RS11670)

26. ribonuclease III (3.1.26.3-RXN)
   RNase III mRNA processing substrate + 2 H2O -> RNase III processing product mRNA + 2 an mRNA fragment  (cytosol)
   Genes: BMW93_RS12330

27. ribonuclease HII (3.1.26.4-RXN)
   a RNA-DNA hybrid + H2O -> DNA + a nucleoside 5'-monophosphate  (cytosol)
   Genes: BMW93_RS12675

28. 3',5'-cyclic-nucleotide phosphodiesterase (3.1.4.17-RXN)
   a nucleoside cyclic 3',5'-monophosphate + H2O -> a nucleoside 5'-monophosphate + H+  (cytosol)
   Genes: BMW93_RS22480

29. alpha-glucuronidase (3.2.1.139-RXN)
   H2O + an α-D-glucuronoside -> D-glucopyranuronate + an alcohol  (cytosol)
   Genes: BMW93_RS05930

30. alpha-mannosidase (3.2.1.24-RXN)
   an α-D-mannoside + H2O -> α-D-mannopyranose + a non glycosylated sugar acceptor  (cytosol)
   Genes: BMW93_RS22205

31. alpha-L-rhamnosidase (3.2.1.40-RXN)
   an α L-rhamnoside + H2O -> β-L-rhamnopyranose + a non rhamnosylated rhamnosyl acceptor  (cytosol)
   Genes: BMW93_RS30415

32. alpha-galactosidase (3.2.1.47-RXN)
   a globotriosylceramide + H2O -> a lactosylceramide + Galactose  (cytosol)
   Genes: (BMW93_RS05420) or (BMW93_RS05870) or (BMW93_RS01605) or (BMW93_RS32025) or (BMW93_RS31570)

33. galactose oxidase (GALACTOSE-OXIDASE-RXN)
   Galactose + dioxygen -> D-galacto-hexodialdose + hydrogen peroxide  (cytosol)
   Genes: BMW93_RS16340

34. RXN-14409
   aldehydo-D-galactose <-> Galactose  (cytosol)

35. beta-N-acetylhexosaminidase (3.2.1.52-RXN)
   an N-acetyl-β-D-hexosaminide + H2O -> an N-acetyl-β-D-hexosamine + an alcohol  (cytosol)
   Genes: BMW93_RS07450

36. arabinan endo-1,5-alpha-L-arabinosidase (3.2.1.99-RXN)
   an L-arabinan + H2O -> an α(1,5)-L-arabinan  (cytosol)
   Genes: BMW93_RS10200

37. DNA-3-methyladenine glycosylase (3.2.2.21-RXN)
   an alkylated DNA + H2O -> a DNA containing an apurinic/apyrimidinic site + an alkylated nucleobase  (cytosol)
   Genes: (BMW93_RS27840) or (BMW93_RS18400)

38. deoxyribonuclease V (3.1.21.7-RXN)
   a DNA containing an apurinic/apyrimidinic site + H2O -> H+ + a 2'-deoxyribonucleoside 5'-monophosphate  (cytosol)
   Genes: BMW93_RS08005

39. endonuclease III (4.2.99.18-RXN)
   a DNA containing an apurinic/apyrimidinic site -> a DNA with 3'-terminal unsaturated sugar + a 5'-phospho-[DNA] + H+  (cytosol)
   Genes: BMW93_RS29605

40. non-homologous end-joining DNA ligase (DNA-LIGASE-ATP-RXN)
   ATP + a [DNA]-3'-hydroxyl + a 5'-phospho-[DNA] -> a deoxyribonucleic acid + AMP + diphosphate  (cytosol)
   Genes: (BMW93_RS08015) or (BMW93_RS18125) or (BMW93_RS22640)

41. DNA-directed DNA polymerase (DNA-DIRECTED-DNA-POLYMERASE-RXN)
   a 2'-deoxyribonucleoside 5'-triphosphate + a deoxyribonucleic acid -> diphosphate + a deoxyribonucleic acid  (cytosol)
   Genes: (BMW93_RS27845) or (BMW93_RS31355) or (BMW93_RS31015) or (BMW93_RS02725) or (BMW93_RS02775) or (BMW93_RS22285) or (BMW93_RS28015) or (BMW93_RS33555) or (BMW93_RS17780) or (BMW93_RS24240) or (BMW93_RS25080) or (BMW93_RS02770) or (BMW93_RS18455)

42. DNA-directed DNA polymerase (RXN-20927)
   a 2'-deoxyribonucleoside 5'-triphosphate + a deoxyribonucleic acid -> a deoxyribonucleic acid + 2 phosphate  (cytosol)
   Genes: (BMW93_RS27845) or (BMW93_RS31355) or (BMW93_RS31015) or (BMW93_RS02725) or (BMW93_RS02775) or (BMW93_RS28015) or (BMW93_RS33555) or (BMW93_RS17780) or (BMW93_RS24240) or (BMW93_RS25080) or (BMW93_RS02770) or (BMW93_RS18455)

43. DNA polymerase III subunit gamma/tau (RXN0-4961)
   a deoxyribonucleic acid + H2O -> a 2'-deoxyribonucleoside 5'-monophosphate  (cytosol)
   Genes: (BMW93_RS02770) or (BMW93_RS17780) or (BMW93_RS24240) or (BMW93_RS02725)

44. NAD-dependent DNA ligase LigA (DNA-LIGASE-NAD+-RXN)
   a 5'-phospho-[DNA] + a [DNA]-3'-hydroxyl + NAD+ -> a deoxyribonucleic acid + AMP + β-nicotinamide D-ribonucleotide + H+  (cytosol)
   Genes: (BMW93_RS22640) or (BMW93_RS18125) or (BMW93_RS01830)

45. type I methionyl aminopeptidase (3.4.11.18-RXN)
   a peptide with an N-terminal L-methionine + H2O -> L-methionine + a peptide  (cytosol)
   Genes: (BMW93_RS25270) or (BMW93_RS19380)

46. peptidase T (3.4.11.4-RXN)
   a tripeptide + H2O -> a proteinogenic amino acid + a dipeptide  (cytosol)
   Genes: BMW93_RS01800

47. ornithine--oxo-acid transaminase (ORNITHINE--OXO-ACID-AMINOTRANSFERASE-RXN)
   L-ornithine + a 2-oxo carboxylate <-> a proteinogenic amino acid + L-glutamate-5-semialdehyde  (cytosol)
   Genes: BMW93_RS23105

48. membrane dipeptidase (3.4.13.19-RXN)
   H2O + a dipeptide -> 2 a proteinogenic amino acid  (cytosol)
   Genes: (BMW93_RS29000) or (BMW93_RS26720) or (BMW93_RS27640) or (BMW93_RS26505) or (BMW93_RS25190)

49. rhomboid family intramembrane serine protease (3.4.21.105-RXN)
   H2O + type-1 transmembrane proteins -> cleaved type-1 transmembrane proteins  (cytosol)
   Genes: (BMW93_RS29255) or (BMW93_RS12860)

50. signal peptidase I (3.4.21.89-RXN)
   a peptide with a leader sequence + H2O -> a peptide + a leader sequence  (cytosol)
   Genes: (BMW93_RS33130) or (BMW93_RS33135)

51. peptide deformylase (3.5.1.27-RXN)
   H2O + an N-formyl-L-methionylaminoacyl-tRNA -> a L-methionylaminoacyl-tRNA + formate  (cytosol)
   Genes: (BMW93_RS11665) or (BMW93_RS13790)

52. peptide deformylase (3.5.1.88-RXN)
   a [protein] N-terminal-formyl-L-methionine + H2O -> an N-terminal L-methionyl-[protein] + formate  (cytosol)
   Genes: (BMW93_RS11665) or (BMW93_RS13790)

53. histone deacetylase (3.5.1.98-RXN)
   a [histone]-N6-acetyl-L-lysine + H2O -> a [histone]-L-lysine + acetate  (cytosol)
   Genes: BMW93_RS26295

54. HAD family hydrolase (3.8.1.11-RXN)
   an (S)-2-halocarboxylate + H2O -> an (S)-2-hydroxycarboxylate + a halide anion + H+  (cytosol)
   Genes: (BMW93_RS23130) or (BMW93_RS16230) or (BMW93_RS09245)

55. phosphatase (4-NITROPHENYLPHOSPHATASE-RXN)
   4-nitrophenyl phosphate + H2O -> 4-nitrophenol + phosphate + H+  (cytosol)
   Genes: BMW93_RS14575

56. DNA topoisomerase IV subunit B (5.99.1.3-RXN)
   a double stranded DNA + ATP -> a negatively supercoiled DNA + ADP + phosphate  (cytosol)
   Genes: (BMW93_RS09750) or (BMW93_RS02455) or (BMW93_RS27660) or (BMW93_RS15725)

57. DNA gyrase/topoisomerase IV subunit A (5.99.1.2-RXN)
   a negatively supercoiled DNA -> a relaxed DNA  (cytosol)
   Genes: (BMW93_RS15725) or (BMW93_RS31180) or (BMW93_RS09750) or (BMW93_RS17495) or (BMW93_RS13375)

58. adenosylcobinamide-phosphate synthase CbiB (6.3.1.10-RXN)
   ATP + adenosylcobyrate + (R)-1-aminopropan-2-ol -> H+ + ADP + phosphate + adenosylcobinamide  (cytosol)
   Genes: BMW93_RS00135

59. bifunctional adenosylcobinamide kinase/adenosylcobinamide-phosphate guanylyltransferase (2.7.1.156-RXN)
   adenosylcobinamide + a purine ribonucleoside 5'-triphosphate -> adenosyl-cobinamide phosphate + a purine ribonucleoside 5'-diphosphate + H+  (cytosol)
   Genes: BMW93_RS00115

60. bifunctional adenosylcobinamide kinase/adenosylcobinamide-phosphate guanylyltransferase (RXN-14063)
   adenosylcobinamide + GTP -> adenosyl-cobinamide phosphate + GDP + H+  (cytosol)
   Genes: BMW93_RS00115

61. Asp-tRNA(Asn)/Glu-tRNA(Gln) amidotransferase subunit GatC (6.3.5.6-RXN)
   L-glutamine + an L-aspartyl-[tRNAAsn] + ATP + H2O -> H+ + L-glutamate + an L-asparaginyl-[tRNAAsn] + phosphate + ADP  (cytosol)
   Genes: (BMW93_RS11655) or (BMW93_RS19875) or (BMW93_RS29530)

62. L-asparaginyl-tRNAasn hydrolase (RXN-12460)
   an L-asparaginyl-[tRNAAsn] + H2O -> L-asparagine + tRNAAsn + H+  (cytosol)
   Genes: (BMW93_RS23700) or (BMW93_RS15575) or (BMW93_RS31745)

63. glutamate-cysteine ligase (RXN-20406)
   L-glutamate + L-alanine + ATP -> γ-L-glutamyl-D-alanine + ADP + phosphate + H+  (cytosol)
   Genes: BMW93_RS18495

64. glutathione synthase (RXN-20407)
   glycine + γ-L-glutamyl-D-alanine + ATP -> norophthalmate + ADP + phosphate + H+  (cytosol)
   Genes: BMW93_RS18500

65. tetrahydrofolylpolyglutamate synthase (RXN-6341)
   a (6S)-5-formyltetrahydrofolate + ATP + L-glutamate -> a (6S)-5-formyltetrahydrofolate + ADP + phosphate  (cytosol)
   Genes: BMW93_RS27755

66. 30S ribosomal protein S6--L-glutamate ligase (RXN0-6726)
   a [protein] C-terminal L-glutamate + L-glutamate + ATP -> a [protein] C-terminal α-L-glutamate-α-L-glutamate + ADP + phosphate + H+  (cytosol)
   Genes: BMW93_RS22295

67. glutaminyl-tRNA synthase (glutamine-hydrolyzing) (6.3.5.7-RXN)
   L-glutamine + an L-glutamyl-[tRNAGln] + ATP + H2O -> ADP + L-glutamate + an L-glutaminyl-[tRNAGln] + phosphate + H+  (cytosol)
   Genes: (BMW93_RS11655) or (BMW93_RS19875) or (BMW93_RS29530)

68. adenylate cyclase (ADENYLATECYC-RXN)
   ATP -> cyclic-AMP + diphosphate  (cytosol)
   Genes: BMW93_RS33070

69. alkaline phosphatase (ALKAPHOSPHA-RXN)
   a phosphate monoester + H2O -> an alcohol + phosphate  (cytosol)
   Genes: (BMW93_RS07975) or (BMW93_RS14575)

70. alpha-L-fucosidase (ALPHA-L-FUCOSIDASE-RXN)
   H2O + an α-L-fucoside -> an alcohol + L-fucopyranose  (cytosol)
   Genes: (BMW93_RS30805) or (BMW93_RS34215) or (BMW93_RS20605) or (BMW93_RS07005) or (BMW93_RS06975) or (BMW93_RS15980) or (BMW93_RS20590)

71. RXN-14813
   aldehydo-L-fucose <-> L-fucopyranose  (cytosol)

72. amidase (AMIDASE-RXN)
   a monocarboxylic acid amide + H2O -> a monocarboxylate + ammonium  (cytosol)
   Genes: BMW93_RS16145

73. aminoacyl-tRNA hydrolase (AMINOCYL-TRNA-HYDROLASE-RXN)
   H2O + an N-modified aminoacyl-[tRNA] -> an uncharged tRNA + an N-modified amino acid + H+  (cytosol)
   Genes: (BMW93_RS23700) or (BMW93_RS15575) or (BMW93_RS31745)

74. arylesterase (ARYLESTERASE-RXN)
   a phenyl acetate + H2O -> a phenol + acetate + H+  (cytosol)
   Genes: BMW93_RS23925

75. sulfuric ester hydrolase (ARYLSULFAT-RXN)
   an aryl sulfate + H2O -> H+ + a phenol + sulfate  (cytosol)
   Genes: (BMW93_RS25745) or (BMW93_RS06435) or (BMW93_RS25755) or (BMW93_RS18885) or (BMW93_RS28945) or (BMW93_RS28960) or (BMW93_RS18540) or (BMW93_RS25780) or (BMW93_RS18805) or (BMW93_RS16385) or (BMW93_RS20050) or (BMW93_RS07505) or (BMW93_RS18815) or (BMW93_RS16380) or (BMW93_RS25770) or (BMW93_RS26660) or (BMW93_RS16390) or (BMW93_RS27420) or (BMW93_RS25750) or (BMW93_RS06745) or (BMW93_RS00345) or (BMW93_RS25765) or (BMW93_RS25760) or (BMW93_RS06590) or (BMW93_RS31575) or (BMW93_RS25805) or (BMW93_RS25800) or (BMW93_RS28950)

76. beta-lactamase (BETA-LACTAMASE-RXN)
   a β-lactam + H2O -> a substituted β-amino acid + H+  (cytosol)
   Genes: (BMW93_RS15520) or (BMW93_RS14485) or (BMW93_RS20445) or (BMW93_RS34560)

77. cob(I)yrinic acid a,c-diamide adenosyltransferase (BTUR2-RXN)
   2 ATP + 2 cob(II)inamide + a [reduced flavoprotein] -> 2 adenosylcobinamide + 2 triphosphate + an [oxidized flavoprotein] + 2 H+  (cytosol)
   Genes: (BMW93_RS00120) or (BMW93_RS22435)

78. carboxylic ester hydrolase (CARBOXYLESTERASE-RXN)
   H2O + a carboxylic ester -> an alcohol + a carboxylate + H+  (cytosol)
   Genes: (BMW93_RS16820) or (BMW93_RS07895)

79. uridine kinase (CYTIDINEKIN-RXN)
   cytidine + GTP -> H+ + CMP + GDP  (cytosol)
   Genes: BMW93_RS20355

80. cytochrome c peroxidase (CYTOCHROME-C-PEROXIDASE-RXN)
   hydrogen peroxide + 2 a reduced c-type cytochrome + 2 H+ -> 2 H2O + 2 an oxidized c-type cytochrome  (cytosol)
   Genes: (BMW93_RS22935) or (BMW93_RS18250) or (BMW93_RS00430) or (BMW93_RS04805) or (BMW93_RS27460) or (BMW93_RS06465) or (BMW93_RS34550)

81. DNA cytosine methyltransferase (DNA-CYTOSINE-5--METHYLTRANSFERASE-RXN)
   S-adenosyl-L-methionine + a cytosine in DNA -> a 5-methylcytosine in DNA + S-adenosyl-L-homocysteine + H+  (cytosol)
   Genes: BMW93_RS31305

82. flavodoxin reductase (FLAVONADPREDUCT-RXN)
   a reduced flavodoxin + NADP+ <-> an oxidized flavodoxin + NADPH + H+  (cytosol)
   Genes: BMW93_RS33710

83. gamma-glutamyltransferase (GAMMA-GLUTAMYLTRANSFERASE-RXN)
   a 5-L-glutamyl-[peptide] + an amino acid -> an α-(5-L-glutamyl)-amino acid + a peptide + 2 H+  (cytosol)
   Genes: (BMW93_RS00785) or (BMW93_RS05505) or (BMW93_RS12225)

84. glucose isomerase (GLUCISOM-RXN)
   α-D-glucopyranose <-> α-D-fructofuranose  (cytosol)
   Genes: (BMW93_RS28260) or (BMW93_RS32285)

85. alpha-D-Glucose 6-phosphate ketol-isomerase (GLUCOSE-6-PHOSPHATE-1-EPIMERASE-RXN)
   α-D-glucose 6-phosphate <-> β-D-glucose 6-phosphate  (cytosol)

86. Myo-inositol-1-phosphate synthase (RXN66-579)
   β-D-glucose 6-phosphate -> 1D-myo-inositol 3-monophosphate  (cytosol)
   Genes: BMW93_RS07785

87. glyoxalase (GLYOXIII-RXN)
   methylglyoxal + H2O -> (R)-lactate + H+  (cytosol)
   Genes: (BMW93_RS31905) or (BMW93_RS08705) or (BMW93_RS05410)

88. D-2-hydroxyacid dehydrogenase (D-2-HYDROXY-ACID-DEHYDROGENASE-RXN)
   (R)-lactate + an oxidized electron carrier -> pyruvate + a reduced two electron carrier  (cytosol)
   Genes: (BMW93_RS09435) or (BMW93_RS10470)

89. tRNA (N(6)-L-threonylcarbamoyladenosine(37)-C(2))- methylthiotransferase MtaB (RXN-14531)
   2 S-adenosyl-L-methionine + an N6-L-threonylcarbamoyladenine37 in tRNA + a sulfurated + a reduced two electron carrier -> 5'-deoxyadenosine + a 2-methylsulfanyl-N6-L-threonylcarbamoyladenine37 in tRNA + S-adenosyl-L-homocysteine + an unsulfurated + L-methionine + an oxidized electron carrier + 2 H+  (cytosol)
   Genes: BMW93_RS18535

90. tRNA 2-thiouridine(34) synthase MnmA (RXN-16820)
   a uridine34 in tRNA + a [protein]-S-sulfanyl-L-cysteine + ATP + a reduced two electron carrier -> a 2-thiouridine34 in tRNA + a [protein]-L-cysteine + AMP + diphosphate + an oxidized electron carrier + H+  (cytosol)
   Genes: BMW93_RS15645

91. MGMT family protein (2.1.1.63-RXN)
   an O6-methylguanine in DNA + a [protein]-L-cysteine -> a guanine in DNA + a [protein]-S-methyl-L-cysteine  (cytosol)
   Genes: (BMW93_RS19020) or (BMW93_RS09015) or (BMW93_RS24590)

92. methylated-DNA--[protein]-cysteine S-methyltransferase (RXN-17823)
   a DNA methyl phosphotriester + a [protein]-L-cysteine -> a deoxyribonucleic acid + a [protein]-S-methyl-L-cysteine + H+  (cytosol)
   Genes: (BMW93_RS19020) or (BMW93_RS24590)

93. MGMT family protein (RXN-17824)
   an O4-methylthymine in DNA + a [protein]-L-cysteine -> a thymine in DNA + a [protein]-S-methyl-L-cysteine  (cytosol)
   Genes: (BMW93_RS19020) or (BMW93_RS09015) or (BMW93_RS24590)

94. tRNA uridine-5-carboxymethylaminomethyl(34) synthesis enzyme MnmG (RXN0-7083)
   a 2-thiouridine34 in tRNA + a 5,10-methylenetetrahydrofolate + ammonium + GTP + H2O -> a 5-(aminomethyl)-2-thiouridine34 in tRNA + a 7,8-dihydrofolate + GDP + phosphate  (cytosol)
   Genes: (BMW93_RS34820) or (BMW93_RS30645)

95. cysteine desulfurase (RXN-20037)
   L-cysteine + a carboxy-adenylated-[ThiS sulfur-carrier protein] + a reduced two electron carrier -> L-alanine + a thiocarboxylated-[ThiS sulfur-carrier protein] + AMP + an oxidized electron carrier + 2 H+  (cytosol)
   Genes: BMW93_RS30045

96. catalase/peroxidase HPI (RXN-8667)
   a reduced two electron carrier + hydrogen peroxide -> an oxidized electron carrier + 2 H2O  (cytosol)
   Genes: BMW93_RS26345

97. tRNA (N6-isopentenyl adenosine(37)-C2)-methylthiotransferase MiaB (RXN0-5063)
   2 S-adenosyl-L-methionine + N6-(3-methylbut-2-en-1-yl)-adenosine37 in tRNA + a sulfurated + a reduced two electron carrier -> 2-(methylsulfanyl)-N6-prenyladenosine37 in tRNA + S-adenosyl-L-homocysteine + an unsulfurated + 5'-deoxyadenosine + L-methionine + an oxidized electron carrier + 2 H+  (cytosol)
   Genes: BMW93_RS09945

98. 30S ribosomal protein S12 methylthiotransferase RimO (RXN0-6366)
   2 S-adenosyl-L-methionine + a [ribosomal protein S12] L-aspartate89 + a sulfurated + a reduced two electron carrier -> a [ribosomal protein S12]-3-methylsulfanyl-L-aspartate89 + S-adenosyl-L-homocysteine + an unsulfurated + L-methionine + 5'-deoxyadenosine + an oxidized electron carrier + 2 H+  (cytosol)
   Genes: BMW93_RS29500

99. RXN-22604
   (R)-lactate + H+ <-> (R)-lactic acid  (cytosol)

100. LacR (RXN-22603)
   (R)-lactic acid <-> (S)-lactic acid  (cytosol)

101. GMP synthase (GMP-SYN-NH3-RXN)
   XMP + ammonia + ATP -> GMP + AMP + diphosphate + H+  (cytosol)
   Genes: BMW93_RS18490

102. methionyl-tRNA formyltransferase (METHIONYL-TRNA-FORMYLTRANSFERASE-RXN)
   an N10-formyltetrahydrofolate + an L-methionyl-[initiator tRNAMet] -> a tetrahydrofolate + an N-formyl-L-methionyl-[initiator tRNAmet] + H+  (cytosol)
   Genes: BMW93_RS03355

103. peptidylprolyl isomerase (PEPTIDYLPROLYL-ISOMERASE-RXN)
   a [protein]-L-proline (ω = 180) <-> a [protein]-L-proline (ω = 0)  (cytosol)
   Genes: (BMW93_RS32290) or (BMW93_RS27855) or (BMW93_RS33110) or (BMW93_RS08095) or (BMW93_RS16505) or (BMW93_RS07300) or (BMW93_RS31840) or (BMW93_RS16510) or (BMW93_RS20505) or (BMW93_RS19465) or (BMW93_RS34445) or (BMW93_RS29610)

104. Phenylpyruvate keto-enol-isomerase (PHENYLPYRUVATE-TAUTOMERASE-RXN)
   3-phenyl-2-oxopropanoate <-> enol-phenylpyruvate  (cytosol)

105. prephenate dehydrogenase (NADP+) (PREPHENATE-DEHYDROGENASE-NADP+-RXN)
   prephenate + NADP+ -> 3-(4-hydroxyphenyl)pyruvate + CO2 + NADPH  (cytosol)
   Genes: BMW93_RS07725

106. amidase (PYRAZIN-RXN)
   pyrazinamide + H2O -> ammonium + pyrazine-2-carboxylate  (cytosol)
   Genes: BMW93_RS16145

107. alpha-L-rhamnosidase (QUERCITRINASE-RXN)
   H2O + quercitrin -> quercetin + β-L-rhamnopyranose  (cytosol)
   Genes: BMW93_RS30415

108. OsmC family protein (R4-RXN)
   NADH + H+ + an organic hydroperoxide -> an alcohol + NAD+ + H2O  (cytosol)
   Genes: (BMW93_RS23615) or (BMW93_RS24575)

109. retinyl-palmitate esterase (RETINYL-PALMITATE-ESTERASE-RXN)
   all-trans-retinyl palmitate + H2O -> a retinol + palmitate + H+  (cytosol)
   Genes: (BMW93_RS16820) or (BMW93_RS07895)

110. ribonucleoside-diphosphate reductase subunit alpha (RIBONUCLEOSIDE-DIP-REDUCTI-RXN)
   a ribonucleoside diphosphate + a reduced thioredoxin -> a 2'-deoxyribonucleoside 5'-diphosphate + an oxidized thioredoxin + H2O  (cytosol)
   Genes: (BMW93_RS22265) or (BMW93_RS29165) or (BMW93_RS22385)

111. ribulokinase (RIBULOKIN-RXN)
   ATP + ribulose <-> ADP + L(or D)-ribulose 5-phosphate + H+  (cytosol)
   Genes: BMW93_RS17010

112. holo-[acyl-carrier-protein] synthase (RXN-10674)
   an apo-AsbD acyl-carrier protein + CoA <-> adenosine 3',5'-bisphosphate + a holo-[AsbD acyl-carrier protein] + H+  (cytosol)
   Genes: (BMW93_RS09055) or (BMW93_RS30085)

113. bifunctional oligoribonuclease/PAP phosphatase NrnA (325-BISPHOSPHATE-NUCLEOTIDASE-RXN)
   adenosine 3',5'-bisphosphate + H2O -> phosphate + AMP  (cytosol)
   Genes: BMW93_RS19470

114. holo-[acyl-carrier-protein] synthase (RXN-10994)
   an apo-[VibB aryl-carrier protein] + CoA <-> a holo-[VibB aryl-carrier protein] + adenosine 3',5'-bisphosphate + H+  (cytosol)
   Genes: (BMW93_RS09055) or (BMW93_RS30085)

115. carboxylic ester hydrolase (RXN-10767)
   (-)-methyl jasmonate + H2O -> (-)-jasmonate + methanol + H+  (cytosol)
   Genes: (BMW93_RS16820) or (BMW93_RS07895)

116. catalase (RXN-14189)
   methanol + hydrogen peroxide -> formaldehyde + 2 H2O  (cytosol)
   Genes: (BMW93_RS24515) or (BMW93_RS26345)

117. CoA pyrophosphatase (RXN-10811)
   CoA + H2O -> adenosine 3',5'-bisphosphate + 4'-phosphopantetheine + 2 H+  (cytosol)
   Genes: (BMW93_RS15730) or (BMW93_RS27140)

118. dihydroneopterin aldolase (RXN-10857)
   7,8-dihydromonapterin -> glycolaldehyde + 6-(hydroxymethyl)-7,8-dihydropterin  (cytosol)
   Genes: BMW93_RS09070

119. inositol monophosphate 1-phosphatase (RXN-10949)
   a myo-inositol monophosphate + H2O -> myo-inositol + phosphate  (cytosol)
   Genes: BMW93_RS02400

120. inositol monophosphate 1-phosphatase (RXN-10953)
   1D-myo-inositol 5-monophosphate + H2O -> myo-inositol + phosphate  (cytosol)
   Genes: BMW93_RS02400

121. inositol monophosphate 1-phosphatase (RXN-10954)
   1D-myo-inositol 6-monophosphate + H2O -> myo-inositol + phosphate  (cytosol)
   Genes: BMW93_RS02400

122. 1,4-dihydroxy-2-naphthoate polyprenyltransferase (RXN-11047)
   an all-trans-polyisoprenyl diphosphate + 1,4-dihydroxy-2-naphthoate + H+ -> a 2-demethylmenaquinol + diphosphate + CO2  (cytosol)
   Genes: BMW93_RS15545

123. G/U mismatch-specific DNA glycosylase (RXN-11048)
   a DNA containing a mismatch + H2O -> an apyrimidinic site in DNA + uracil  (cytosol)
   Genes: BMW93_RS21930

124. ATP-dependent DNA helicase RecQ (RXN-11135)
   ATP + H2O + a supercoiled duplex DNA -> ADP + phosphate + H+ + 2 a single stranded DNA  (cytosol)
   Genes: (BMW93_RS29930) or (BMW93_RS19885) or (BMW93_RS02895) or (BMW93_RS12525) or (BMW93_RS33880) or (BMW93_RS27885) or (BMW93_RS29485)

125. DNA primase (RXN0-5021)
   a single stranded DNA + a ribonucleoside triphosphate -> ssDNA/pppN(pN)n-1 hybrid + diphosphate  (cytosol)
   Genes: BMW93_RS22830

126. 16S rRNA (guanine(527)-N(7))-methyltransferase RsmG (RXN-11578)
   S-adenosyl-L-methionine + a guanine527 in 16S rRNA -> S-adenosyl-L-homocysteine + an N7-methylguanine527 in 16S rRNA  (cytosol)
   Genes: BMW93_RS22765

127. 23S rRNA (adenine(2503)-C(2))-methyltransferase RlmN (RXN-11586)
   2 S-adenosyl-L-methionine + adenine2503 in 23S rRNA + 2 a reduced [2Fe-2S] ferredoxin -> 5'-deoxyadenosine + S-adenosyl-L-homocysteine + L-methionine + a 2-methyladenine2503 in 23S rRNA + 2 an oxidized [2Fe-2S] ferredoxin  (cytosol)
   Genes: BMW93_RS03785

128. 23S rRNA (guanosine(2251)-2'-O)-methyltransferase RlmB (RXN-11588)
   S-adenosyl-L-methionine + guanosine2251 in 23S rRNA -> 2-O-methylguanosine2251 in 23S rRNA + S-adenosyl-L-homocysteine + H+  (cytosol)
   Genes: BMW93_RS15655

129. 23S rRNA (uracil(1939)-C(5))-methyltransferase RlmD (RXN-11601)
   S-adenosyl-L-methionine + a uracil1939 in 23S rRNA -> a 5-methyluracil1939 in 23S rRNA + S-adenosyl-L-homocysteine + H+  (cytosol)
   Genes: BMW93_RS27890

130. 16S rRNA (adenine(1518)-N(6)/adenine(1519)-N(6))- dimethyltransferase RsmA (RXN-11633)
   4 S-adenosyl-L-methionine + adenine1518/adenine1519 in 16S rRNA -> N6-dimethyladenine1518/N6-dimethyladenine1519in 16S rRNA + 4 S-adenosyl-L-homocysteine + 4 H+  (cytosol)
   Genes: BMW93_RS23675

131. 16S rRNA (cytidine(1402)-2'-O)-methyltransferase (RXN-11637)
   S-adenosyl-L-methionine + a cytidine1402 in 16S rRNA -> S-adenosyl-L-homocysteine + a 2'-O-methylcytidine1402 in 16S rRNA + H+  (cytosol)
   Genes: BMW93_RS02390

132. 16S rRNA (cytosine(1402)-N(4))-methyltransferase RsmH (RXN-11638)
   S-adenosyl-L-methionine + a cytidine1402 in 16S rRNA -> S-adenosyl-L-homocysteine + an N4-methylcytidine1402 in 16S rRNA + H+  (cytosol)
   Genes: BMW93_RS29085

133. RXN-11811
   H+ + ammonia <-> ammonium  (cytosol)

134. 23S rRNA pseudouridine(2604) synthase RluF (RXN-11835)
   a uridine2604 in 23S rRNA -> a pseudouridine2604 in 23S rRNA  (cytosol)
   Genes: BMW93_RS13525

135. tRNA pseudouridine(55) synthase TruB (RXN-11839)
   a uridine55 in tRNA -> a pseudouridine55 in tRNA  (cytosol)
   Genes: BMW93_RS13580

136. triglyceride lipase (RXN-12086)
   tributyrin + H2O -> H+ + 1,2-dibutyrin + butanoate  (cytosol)
   Genes: BMW93_RS07170

137. alpha-galactosidase (RXN-12088)
   an α-D-galactoside + H2O -> α-D-galactopyranose + a non galactosylated galactose acceptor  (cytosol)
   Genes: (BMW93_RS05420) or (BMW93_RS05870) or (BMW93_RS01605) or (BMW93_RS32025) or (BMW93_RS31570)

138. L-arabinose isomerase (RXN-22738)
   α-D-galactopyranose <-> D-Tagatose  (cytosol)
   Genes: BMW93_RS17015

139. carboxylic ester hydrolase (RXN-12252)
   (2-hydroxyphenyl)methyl 1-hydroxy-6-oxocyclohex-2-ene-1-carboxylate + H2O -> 1-hydroxy-6-oxocyclohex-2-ene-1-carboxylate + salicyl alcohol + H+  (cytosol)
   Genes: (BMW93_RS16820) or (BMW93_RS07895)

140. alpha-ketoglutarate-dependent dioxygenase AlkB (RXN-12353)
   a methylated nucleobase within DNA + dioxygen + 2-oxoglutarate -> a nucleobase within DNA + CO2 + formaldehyde + succinate  (cytosol)
   Genes: BMW93_RS27270

141. tRNA (guanosine(37)-N1)-methyltransferase TrmD (RXN-12458)
   S-adenosyl-L-methionine + a guanine37 in tRNA -> an N1-methylguanine37 in tRNA + S-adenosyl-L-homocysteine + H+  (cytosol)
   Genes: BMW93_RS16065

142. 3-isopropylmalate dehydrogenase (RXN-13158)
   (2R,3S)-3-isopropylmalate + NAD+ -> 4-methyl-2-oxopentanoate + CO2 + NADH  (cytosol)
   Genes: BMW93_RS29840

143. 3-isopropylmalate dehydratase small subunit (RXN-13163)
   (2R,3S)-3-isopropylmalate <-> (2S)-2-isopropylmalate  (cytosol)
   Genes: (BMW93_RS29850) or (BMW93_RS29855)

144. sialate O-acetylesterase (RXN-13181)
   N-acetyl-4-O-acetylneuraminate + H2O -> N-acetylneuraminate + H+ + acetate  (cytosol)
   Genes: (BMW93_RS33230) or (BMW93_RS36000) or (BMW93_RS05935) or (BMW93_RS14970) or (BMW93_RS24855) or (BMW93_RS17750) or (BMW93_RS22200) or (BMW93_RS11495)

145. sialate O-acetylesterase (RXN-13182)
   N-acetyl-9-O-acetylneuraminate + H2O -> N-acetylneuraminate + H+ + acetate  (cytosol)
   Genes: (BMW93_RS33230) or (BMW93_RS36000) or (BMW93_RS05935) or (BMW93_RS14970) or (BMW93_RS24855) or (BMW93_RS17750) or (BMW93_RS22200) or (BMW93_RS11495)

146. RXN-13329
   H+ + 2-iminoacetate + H2O -> glyoxylate + ammonium  (cytosol)

147. uroporphyrinogen-III C-methyltransferase (RXN-13403)
   2 S-adenosyl-L-methionine + uroporphyrinogen-III -> 2 S-adenosyl-L-homocysteine + precorrin-2 + H+  (cytosol)
   Genes: (BMW93_RS15850) or (BMW93_RS25855)

148. acyl-CoA thioesterase (RXN-13430)
   (5Z,8Z,11Z,14Z,17Z)-icosapentaenoyl-CoA + H2O -> (5Z,8Z,11Z,14Z,17Z)-icosapentaenoate + CoA + H+  (cytosol)
   Genes: (BMW93_RS10325) or (BMW93_RS09460) or (BMW93_RS08495) or (BMW93_RS05020) or (BMW93_RS19635)

149. acyl-CoA thioesterase (RXN-13435)
   dihomo γ-linolenoyl-CoA + H2O -> di-homo-γ-linolenate + CoA + H+  (cytosol)
   Genes: (BMW93_RS10325) or (BMW93_RS09460) or (BMW93_RS08495) or (BMW93_RS05020) or (BMW93_RS19635)

150. nucleoside deaminase (RXN-13997)
   H+ + an adenine34 in tRNA + H2O -> a hypoxanthine 34 in tRNAs + ammonium  (cytosol)
   Genes: (BMW93_RS10635) or (BMW93_RS31515) or (BMW93_RS34780)

151. aconitate hydratase (RXN-14047)
   citrate <-> D-threo-isocitrate  (cytosol)
   Genes: (BMW93_RS13365) or (BMW93_RS13370)

152. glycerophosphoryl diester phosphodiesterase (RXN-14073)
   glycerophosphoglycerol + H2O -> glycerol + sn-glycerol 3-phosphate + H+  (cytosol)
   Genes: BMW93_RS15910

153. deoxynucleoside kinase (RXN-14093)
   2'-deoxycytidine + ATP -> dCMP + ADP + H+  (cytosol)
   Genes: BMW93_RS18710

154. pyruvate kinase (RXN-14117)
   phosphoenolpyruvate + GDP + H+ -> pyruvate + GTP  (cytosol)
   Genes: BMW93_RS22870

155. glycerophosphoryl diester phosphodiesterase (RXN-14136)
   glycerophosphoserine + H2O -> sn-glycerol 3-phosphate + L-serine + H+  (cytosol)
   Genes: BMW93_RS15910

156. L-serine ammonia-lyase (4.3.1.17-RXN)
   L-serine -> pyruvate + ammonium  (cytosol)
   Genes: (BMW93_RS23685) or (BMW93_RS17110)

157. tryptophan synthase subunit alpha (TRYPSYN-RXN)
   L-serine + (1S,2R)-1-C-(indol-3-yl)glycerol 3-phosphate -> L-tryptophan + H2O + D-glyceraldehyde 3-phosphate  (cytosol)
   Genes: (BMW93_RS34840) or (BMW93_RS34855)

158. fructose-6-phosphate aldolase (RXN0-313)
   β-D-fructofuranose 6-phosphate <-> dihydroxyacetone + D-glyceraldehyde 3-phosphate  (cytosol)
   Genes: BMW93_RS02160

159. pyruvate kinase (RXN-14192)
   phosphoenolpyruvate + dADP + H+ -> pyruvate + dATP  (cytosol)
   Genes: BMW93_RS22870

160. RXN-14290
   dATP + 2 hydroxyl radical -> 2-hydroxy-dATP + H2O  (cytosol)

161. pyruvate kinase (RXN-14207)
   phosphoenolpyruvate + dGDP + H+ -> pyruvate + dGTP  (cytosol)
   Genes: BMW93_RS22870

162. dGTPase (DGTPTRIPHYDRO-RXN)
   H2O + dGTP -> H+ + triphosphate + 2'-deoxyguanosine  (cytosol)
   Genes: BMW93_RS22565

163. 5'-nucleotidase (RXN-14227)
   β-nicotinate D-ribonucleotide + H2O -> β-D-ribosylnicotinate + phosphate  (cytosol)
   Genes: (BMW93_RS18345) or (BMW93_RS17805) or (BMW93_RS29590)

164. N-acetylmuramoyl-L-alanine amidase (RXN-14267)
   N-acetyl-α-D-muramoyl-L-alanine(1-) + H2O -> N-acetyl-D-muramate + L-alanine  (cytosol)
   Genes: BMW93_RS29650

165. diadenylate cyclase CdaA (RXN-14338)
   2 ATP -> 2 diphosphate + cyclic di-3',5'-adenylate  (cytosol)
   Genes: BMW93_RS33070

166. alpha-glucuronidase (RXN-14370)
   p-nitrophenyl-α-D-glucuronide + H2O -> D-glucopyranuronate + 4-nitrophenol + H+  (cytosol)
   Genes: BMW93_RS05930

167. rxn02265 (RXN-14396)
   preuroporphyrinogen -> uroporphyrinogen-I + H2O  (cytosol)

168. uroporphyrinogen decarboxylase (RXN-10642)
   uroporphyrinogen-I + 4 H+ -> coproporphyrinogen I + 4 CO2  (cytosol)
   Genes: BMW93_RS23125

169. FAD:protein FMN transferase (RXN-14461)
   FAD + a [protein]-L-threonine -> a [protein]-FMN-L-threonine + AMP  (cytosol)
   Genes: (BMW93_RS16155) or (BMW93_RS15915) or (BMW93_RS14665)

170. RXN-14501
   aldehydo-D-mannose -> β-D-mannopyranose  (cytosol)

171. alpha-L-rhamnosidase (RXN-14574)
   dioscin + 2 H2O -> 2 L-Rhamnose + 3-O-β-D-glucosyl-diosgenin  (cytosol)
   Genes: BMW93_RS30415

172. amidase (RXN-14727)
   propionamide + H2O -> propanoate + ammonium  (cytosol)
   Genes: BMW93_RS16145

173. amidase (RXN-14728)
   H2O + acetamide -> acetate + ammonium  (cytosol)
   Genes: BMW93_RS16145

174. RXN-14808
   aldehydo-L-arabinose <-> L-Arabinose  (cytosol)

175. hexitol phosphatase HxpB (RXN-14817)
   galactitol 1-phosphate + H2O -> galactitol + phosphate  (cytosol)
   Genes: BMW93_RS03275

176. RXN-14904
   α-D-ribofuranose <-> β-D-ribofuranose  (cytosol)

177. ribose pyranase (RXN0-5305)
   β-D-ribofuranose <-> aldehydo-D-ribose  (cytosol)

178. RXN-14882
   aldehydo-D-ribose <-> D-ribofuranose  (cytosol)

179. RXN-14883
   aldehydo-D-ribose <-> D-ribopyranose  (cytosol)

180. peptide chain release factor N(5)-glutamine methyltransferase (RXN-14992)
   S-adenosyl-L-methionine + a [release factor]-L-glutamine -> a [release factor]-N5-methyl-L-glutamine + S-adenosyl-L-homocysteine + H+  (cytosol)
   Genes: BMW93_RS19155

181. D-aminoacyl-tRNA deacylase (RXN-15041)
   a D-aminoacyl-[tRNA] + H2O -> a D-amino acid + an uncharged tRNA + H+  (cytosol)
   Genes: BMW93_RS23700

182. RXN-15348
   S-sulfanylglutathione + glutathione <-> hydrogen sulfide + glutathione disulfide  (cytosol)

183. RXN-22286
   hydrosulfide + H+ <-> hydrogen sulfide  (cytosol)

184. RXN-1603
   a 2-acylglycerol -> a 1-monoglyceride  (cytosol)

185. phosphatidate phosphatase (RXN-16030)
   1-stearoyl-2-palmitoyl-sn-glycerol 3-phosphate + H2O <-> 1-stearoyl-2-palmitoyl-sn-glycerol + phosphate  (cytosol)
   Genes: BMW93_RS09880

186. alpha-L-rhamnosidase (RXN-16248)
   naringin + H2O -> prunin + β-L-rhamnopyranose  (cytosol)
   Genes: BMW93_RS30415

187. alpha-L-rhamnosidase (RXN-16249)
   hesperidin + H2O -> hesperitin-7-O-β-D-glucoside + β-L-rhamnopyranose  (cytosol)
   Genes: BMW93_RS30415

188. alpha-L-rhamnosidase (RXN-16250)
   p-nitrophenyl-α-L-rhamnopyranoside + H2O -> 4-nitrophenol + β-L-rhamnopyranose + H+  (cytosol)
   Genes: BMW93_RS30415

189. nitronate monooxygenase (RXN-16322)
   3-aci-nitropropanoate + dioxygen -> 3-oxopropanoate + nitrite + Unspecified__45__Degradation__45__Products_c  (cytosol)
   Genes: BMW93_RS14895

190. Malonate-semialdehyde dehydrogenase (acetylating) (1.2.1.18-RXN)
   3-oxopropanoate + CoA + NADP+ <-> acetyl-CoA + CO2 + NADPH  (cytosol)
   Genes: (BMW93_RS23980) or (BMW93_RS04900)

191. heparan-alpha-glucosaminide N-acetyltransferase domain-containing protein (2.3.1.78-RXN)
   α-D-glucosaminide-[heparan sulfate] + acetyl-CoA <-> N-acetyl-α-D-glucosaminide-[heparan sulfate] + CoA  (cytosol)
   Genes: (BMW93_RS19190) or (BMW93_RS23895)

192. acetyl-CoA hydrolase (ACETYL-COA-HYDROLASE-RXN)
   H2O + acetyl-CoA -> H+ + acetate + CoA  (cytosol)
   Genes: (BMW93_RS15730) or (BMW93_RS27140)

193. pyruvate dehydrogenase complex dihydrolipoamide acetyltransferase (DIHYDLIPACETRANS-RXN)
   acetyl-CoA + dihydrolipoamide -> CoA + S-acetyldihydrolipoamide  (cytosol)
   Genes: BMW93_RS24335

194. molybdenum cofactor guanylyltransferase (RXN-16427)
   MoO2-molybdopterin cofactor + ATP + H+ -> adenylyl molybdenum cofactor + diphosphate  (cytosol)
   Genes: BMW93_RS15630